A KEGG organism pathway
Organism: Bacteroides xylanisolvens (Prokaryotes > Bacteria > Bacteroidota > Bacteroides)
Genes are placed on KEGG's reference pathway by orthology. The organism may not use every step.

## Reaction sequence 1
1. beta-D-Glucose 6-phosphate <=> D-Glucono-1,5-lactone 6-phosphate. beta-D-Glucose 6-phosphate + NADP+ <=> D-Glucono-1,5-lactone 6-phosphate + NADPH + H+ (R02736, EC 1.1.1.363, 1.1.1.49). Catalysed by glucose-6-phosphate 1-dehydrogenase: BXY_08900. Alternatively: beta-D-Glucose 6-phosphate + NAD+ <=> D-Glucono-1,5-lactone 6-phosphate + NADH + H+ (R10907, EC 1.1.1.363). Catalysed by glucose-6-phosphate 1-dehydrogenase: BXY_08900.
2. D-Glucono-1,5-lactone 6-phosphate <=> 6-Phospho-D-gluconate. D-Glucono-1,5-lactone 6-phosphate + H2O <=> 6-Phospho-D-gluconate (R02035, EC 3.1.1.31). Catalysed by 6-phosphogluconolactonase: BXY_08890; 6-phosphogluconolactonase: BXY_35280.
3. 6-Phospho-D-gluconate <=> D-Ribulose 5-phosphate. 6-Phospho-D-gluconate + NADP+ <=> D-Ribulose 5-phosphate + CO2 + NADPH + H+ (R01528, EC 1.1.1.44). Catalysed by 6-phosphogluconate dehydrogenase: BXY_08910. Alternatively: 6-Phospho-D-gluconate + NAD+ <=> D-Ribulose 5-phosphate + CO2 + NADH + H+ (R10221, EC 1.1.1.343). Catalysed by 6-phosphogluconate dehydrogenase: BXY_08910.

## Reaction sequence 2
1. Acetyl-CoA <=> Acetyl phosphate. Acetyl-CoA + Orthophosphate <=> CoA + Acetyl phosphate (R00230, EC 2.3.1.8). Catalysed by phosphate acetyltransferase: BXY_29760.
2. Acetyl phosphate <=> Acetate. ATP + Acetate <=> ADP + Acetyl phosphate (R00315, EC 2.7.2.1). Catalysed by acetate kinase: BXY_29770.

## Reaction sequence 3
1. (S)-Malate <=> Pyruvate + CO2. (S)-Malate + NADP+ <=> Pyruvate + CO2 + NADPH + H+ (R00216, EC 1.1.1.40). Catalysed by malate dehydrogenase (oxaloacetate-decarboxylating)(NADP+): BXY_12990.
2. Pyruvate <=> Phosphoenolpyruvate. ATP + Pyruvate + Orthophosphate <=> AMP + Phosphoenolpyruvate + Diphosphate (R00206, EC 2.7.9.1). Catalysed by pyruvate, orthophosphate dikinase: BXY_02130.

## Reaction sequence 4 (genes listed for only part of it)
1. Acetyl-CoA <=> Pyruvate. 2 Reduced ferredoxin + Acetyl-CoA + CO2 + 2 H+ <=> 2 Oxidized ferredoxin + Pyruvate + CoA (R01196, EC 1.2.7.1, 1.2.7.11). Catalysed by 2-oxoglutarate/2-oxoacid ferredoxin oxidoreductase subunit alpha: BXY_15370, BXY_19980; 2-oxoglutarate/2-oxoacid ferredoxin oxidoreductase subunit beta: BXY_15350, BXY_19990; pyruvate-ferredoxin/flavodoxin oxidoreductase: BXY_14220. Alternatively: Pyruvate + CoA + Oxidized flavodoxin <=> Acetyl-CoA + CO2 + Reduced flavodoxin (R10866, EC 1.2.8.1). Catalysed by pyruvate-ferredoxin/flavodoxin oxidoreductase: BXY_14220.
2. Pyruvate <=> Phosphoenolpyruvate. Reaction R00206 (BXY_02130), as in step 2 of reaction sequence 3.
3. Phosphoenolpyruvate <=> Oxaloacetate. Reaction R00345. No gene is listed for this step.
- Alternative to steps 2-3: Pyruvate <=> Oxaloacetate. ATP + Pyruvate + HCO3- <=> ADP + Orthophosphate + Oxaloacetate (R00344, EC 6.4.1.1). Catalysed by pyruvate carboxylase subunit B: BXY_21570, BXY_47020.
4. Oxaloacetate <=> (S)-Malate. (S)-Malate + NAD+ <=> Oxaloacetate + NADH + H+ (R00342, EC 1.1.1.37). Catalysed by malate dehydrogenase: BXY_17090, BXY_30180.
5. (S)-Malate <=> Fumarate. (S)-Malate <=> Fumarate + H2O (R01082, EC 4.2.1.2). Catalysed by fumarate hydratase, class I: BXY_10510.
6. Fumarate <=> Succinate. Quinone + Succinate <=> Hydroquinone + Fumarate (R02164, EC 1.3.5.1). Catalysed by succinate dehydrogenase flavoprotein subunit: BXY_21330; succinate dehydrogenase iron-sulfur subunit: BXY_21340; succinate dehydrogenase cytochrome b subunit: BXY_21320.
7. Succinate <=> Succinyl-CoA. ATP + Succinate + CoA <=> ADP + Orthophosphate + Succinyl-CoA (R00405, EC 6.2.1.5). Catalysed by succinyl-CoA synthetase alpha subunit: BXY_06130; succinyl-CoA synthetase beta subunit: BXY_06120.
8. Succinyl-CoA <=> 2-Oxoglutarate. 2 Reduced ferredoxin + Succinyl-CoA + CO2 + 2 H+ <=> 2 Oxidized ferredoxin + 2-Oxoglutarate + CoA (R01197, EC 1.2.7.11, 1.2.7.3). Catalysed by 2-oxoglutarate/2-oxoacid ferredoxin oxidoreductase subunit alpha: BXY_15370, BXY_19980; 2-oxoglutarate/2-oxoacid ferredoxin oxidoreductase subunit beta: BXY_15350, BXY_19990; 2-oxoglutarate ferredoxin oxidoreductase subunit delta: BXY_15380; 2-oxoglutarate ferredoxin oxidoreductase subunit gamma: BXY_15340.
9. 2-Oxoglutarate <=> Isocitrate. Isocitrate + NADP+ <=> 2-Oxoglutarate + CO2 + NADPH + H+ (R00267, EC 1.1.1.42). Catalysed by isocitrate dehydrogenase: BXY_12320.
10. Isocitrate <=> cis-Aconitate. Isocitrate <=> cis-Aconitate + H2O (R01900, EC 4.2.1.3). Catalysed by aconitate hydratase: BXY_12310.
11. cis-Aconitate <=> Citrate. Citrate <=> cis-Aconitate + H2O (R01325, EC 4.2.1.3). Catalysed by aconitate hydratase: BXY_12310.
12. Citrate <=> (3S)-Citryl-CoA. Reaction R01322. No gene is listed for this step.
13. (3S)-Citryl-CoA <=> Oxaloacetate + Acetyl-CoA. Reaction R00354. No gene is listed for this step.

## Reaction sequence 5 (genes listed for only part of it)
1. beta-D-Glucose 6-phosphate <=> D-Glucono-1,5-lactone 6-phosphate. Reaction R02736 (BXY_08900), as in step 1 of reaction sequence 1. Alternatively: Reaction R10907 (BXY_08900), as in step 1 of reaction sequence 1.
2. D-Glucono-1,5-lactone 6-phosphate <=> 6-Phospho-D-gluconate. Reaction R02035 (BXY_08890, BXY_35280), as in step 2 of reaction sequence 1.
3. 6-Phospho-D-gluconate <=> D-Ribulose 5-phosphate. Reaction R01528 (BXY_08910), as in step 3 of reaction sequence 1. Alternatively: Reaction R10221 (BXY_08910), as in step 3 of reaction sequence 1.
4. D-Ribulose 5-phosphate <=> D-Xylulose 5-phosphate (R01529, EC 5.1.3.1). Catalysed by ribulose-phosphate 3-epimerase: BXY_30660.
5. From the product of step 3: D-Ribulose 5-phosphate <=> D-Ribose 5-phosphate. D-Ribose 5-phosphate <=> D-Ribulose 5-phosphate (R01056, EC 5.3.1.6). Catalysed by ribose 5-phosphate isomerase A: BXY_12760; ribose 5-phosphate isomerase B: BXY_15540.
6. D-Ribose 5-phosphate + D-Xylulose 5-phosphate <=> Sedoheptulose 7-phosphate + D-Glyceraldehyde 3-phosphate. Reaction R01641. No gene is listed for this step.
7. Sedoheptulose 7-phosphate + D-Glyceraldehyde 3-phosphate <=> D-Erythrose 4-phosphate + D-Fructose 6-phosphate (R08575, EC 2.2.1.2). Catalysed by transaldolase: BXY_46500.
8. D-Erythrose 4-phosphate + D-Xylulose 5-phosphate <=> D-Fructose 6-phosphate + D-Glyceraldehyde 3-phosphate. Reaction R01067. No gene is listed for this step.
9. D-Fructose 6-phosphate <=> alpha-D-Glucose 6-phosphate. alpha-D-Glucose 6-phosphate <=> D-Fructose 6-phosphate (R13199, EC 5.3.1.9). Catalysed by glucose-6-phosphate isomerase: BXY_11650.
10. alpha-D-Glucose 6-phosphate <=> beta-D-Glucose 6-phosphate (R02739, EC 5.3.1.9). Catalysed by glucose-6-phosphate isomerase: BXY_11650.

## Reaction sequence 6 (genes listed for only part of it)
1. CO2 + D-Ribulose 1,5-bisphosphate <=> 3-Phospho-D-glycerate. Reaction R00024. No gene is listed for this step.
2. 3-Phospho-D-glycerate <=> 3-Phospho-D-glyceroyl phosphate. ATP + 3-Phospho-D-glycerate <=> ADP + 3-Phospho-D-glyceroyl phosphate (R01512, EC 2.7.2.3). Catalysed by phosphoglycerate kinase: BXY_46720.
3. 3-Phospho-D-glyceroyl phosphate <=> D-Glyceraldehyde 3-phosphate. D-Glyceraldehyde 3-phosphate + Orthophosphate + NAD+ <=> 3-Phospho-D-glyceroyl phosphate + NADH + H+ (R01061, EC 1.2.1.12). Catalysed by glyceraldehyde 3-phosphate dehydrogenase (phosphorylating): BXY_33470.
4. D-Glyceraldehyde 3-phosphate <=> Glycerone phosphate (R01015, EC 5.3.1.1). Catalysed by triosephosphate isomerase (TIM): BXY_30400.
5. D-Glyceraldehyde 3-phosphate + Glycerone phosphate <=> D-Fructose 1,6-bisphosphate. D-Fructose 1,6-bisphosphate <=> Glycerone phosphate + D-Glyceraldehyde 3-phosphate (R01068, EC 4.1.2.13). Catalysed by fructose-bisphosphate aldolase, class II: BXY_46910; fructose-bisphosphate aldolase, class I: BXY_46510.
6. D-Fructose 1,6-bisphosphate <=> D-Fructose 6-phosphate. Reaction R00762. No gene is listed for this step.
7. D-Fructose 6-phosphate + D-Glyceraldehyde 3-phosphate <=> D-Erythrose 4-phosphate + D-Xylulose 5-phosphate. Reaction R01067. No gene is listed for this step.
8. D-Erythrose 4-phosphate + Glycerone phosphate <=> Sedoheptulose 1,7-bisphosphate. Sedoheptulose 1,7-bisphosphate <=> Glycerone phosphate + D-Erythrose 4-phosphate (R01829, EC 4.1.2.13). Catalysed by fructose-bisphosphate aldolase, class II: BXY_46910; fructose-bisphosphate aldolase, class I: BXY_46510.
9. From the product of step 7: D-Erythrose 4-phosphate + D-Fructose 6-phosphate <=> Sedoheptulose 7-phosphate + D-Glyceraldehyde 3-phosphate. Reaction R08575 (BXY_46500), as in step 7 of reaction sequence 5.
10. From the product of step 8: Sedoheptulose 1,7-bisphosphate <=> Sedoheptulose 7-phosphate. Reaction R01845. No gene is listed for this step.
11. Sedoheptulose 7-phosphate + D-Glyceraldehyde 3-phosphate <=> D-Ribose 5-phosphate + D-Xylulose 5-phosphate. Reaction R01641. No gene is listed for this step.
12. D-Ribose 5-phosphate <=> D-Ribulose 5-phosphate. Reaction R01056 (BXY_12760, BXY_15540), as in step 5 of reaction sequence 5.
13. From the product of step 11: D-Xylulose 5-phosphate <=> D-Ribulose 5-phosphate. Reaction R01529 (BXY_30660), as in step 4 of reaction sequence 5.
14. D-Ribulose 5-phosphate <=> D-Ribulose 1,5-bisphosphate. Reaction R01523. No gene is listed for this step.

## Reaction sequence 7 (genes listed for only part of it)
1. D-Gluconic acid <=> 2-Dehydro-3-deoxy-D-gluconate. Reaction R01538. No gene is listed for this step.
2. 2-Dehydro-3-deoxy-D-gluconate <=> 2-Dehydro-3-deoxy-6-phospho-D-gluconate. ATP + 2-Dehydro-3-deoxy-D-gluconate <=> ADP + 2-Dehydro-3-deoxy-6-phospho-D-gluconate (R01541, EC 2.7.1.45). Catalysed by 2-dehydro-3-deoxygluconokinase: BXY_00560.
3. 2-Dehydro-3-deoxy-6-phospho-D-gluconate <=> D-Glyceraldehyde 3-phosphate + Pyruvate (R05605, EC 4.1.2.14). Catalysed by 2-dehydro-3-deoxyphosphogluconate aldolase / (4S)-4-hydroxy-2-oxoglutarate aldolase: BXY_00570.
4. D-Glyceraldehyde 3-phosphate <=> 3-Phospho-D-glyceroyl phosphate. Reaction R01061 (BXY_33470), as in step 3 of reaction sequence 6.
5. 3-Phospho-D-glyceroyl phosphate <=> 3-Phospho-D-glycerate. Reaction R01512 (BXY_46720), as in step 2 of reaction sequence 6.

## Further reactions
- Acetyl-CoA <=> Malonyl-CoA. ATP + Acetyl-CoA + HCO3- <=> ADP + Orthophosphate + Malonyl-CoA (R00742, EC 6.4.1.2). Catalysed by acetyl-CoA carboxylase, biotin carboxylase subunit: BXY_14040, BXY_44560.
- Propanoyl-CoA <=> (S)-Methylmalonyl-CoA. ATP + Propanoyl-CoA + HCO3- <=> ADP + Orthophosphate + (S)-Methylmalonyl-CoA (R01859, EC 6.4.1.3). Catalysed by propionyl-CoA carboxylase beta subunit: BXY_14020, BXY_44570.
- (S)-Methylmalonyl-CoA <=> (R)-Methylmalonyl-CoA. (R)-Methylmalonyl-CoA <=> (S)-Methylmalonyl-CoA (R02765, EC 5.1.99.1). Catalysed by methylmalonyl-CoA/ethylmalonyl-CoA epimerase: BXY_46850.
- (R)-Methylmalonyl-CoA <=> Succinyl-CoA (R00833, EC 5.4.99.2). Catalysed by methylmalonyl-CoA mutase: BXY_12020, BXY_12030.
- (2S)-Ethylmalonyl-CoA <=> (2R)-Ethylmalonyl-CoA (R09979, EC 5.1.99.1). Catalysed by methylmalonyl-CoA/ethylmalonyl-CoA epimerase: BXY_46850.
- Oxaloacetate + Acetyl-CoA <=> Citrate. Citrate + CoA <=> Acetyl-CoA + H2O + Oxaloacetate (R00351, EC 2.3.3.1, 2.3.3.5). Catalysed by citrate synthase: BXY_12330.
- Isocitrate <=> Oxalosuccinate. Isocitrate + NADP+ <=> Oxalosuccinate + NADPH + H+ (R01899, EC 1.1.1.42). Catalysed by isocitrate dehydrogenase: BXY_12320.
- Oxalosuccinate <=> 2-Oxoglutarate. Oxalosuccinate <=> 2-Oxoglutarate + CO2 (R00268, EC 1.1.1.42). Catalysed by isocitrate dehydrogenase: BXY_12320.
- 2-Oxoglutarate <=> L-Glutamate. L-Glutamate + NADP+ + H2O <=> 2-Oxoglutarate + Ammonia + NADPH + H+ (R00248, EC 1.4.1.13, 1.4.1.4). Catalysed by glutamate dehydrogenase (NADP+): BXY_12860, BXY_12960; glutamate synthase (NADPH) large chain: BXY_01170; glutamate synthase (NADPH) small chain: BXY_01160, BXY_34240.
- Glycine <=> L-Serine. 5,10-Methylenetetrahydrofolate + Glycine + H2O <=> Tetrahydrofolate + L-Serine (R00945, EC 2.1.2.1). Catalysed by glycine hydroxymethyltransferase: BXY_02890.
- Hydroxypyruvate <=> D-Glycerate. D-Glycerate + NAD+ <=> Hydroxypyruvate + NADH + H+ (R01388, EC 1.1.1.29). Catalysed by glycerate dehydrogenase: BXY_07900.
- D-Glycerate <=> 2-Phospho-D-glycerate. D-Glycerate + ATP <=> 2-Phospho-D-glycerate + ADP (R08572, EC 2.7.1.165). Catalysed by glycerate 2-kinase: BXY_19440.
- 2-Phospho-D-glycerate <=> Phosphoenolpyruvate. 2-Phospho-D-glycerate <=> Phosphoenolpyruvate + H2O (R00658, EC 4.2.1.11). Catalysed by enolase 1/2/3: BXY_36890.
- Phenylacetic acid <=> Phenylacetyl-CoA. ATP + Phenylacetic acid + CoA <=> AMP + Diphosphate + Phenylacetyl-CoA (R02539, EC 6.2.1.30). Catalysed by phenylacetate-CoA ligase: BXY_01340.
- Acetate <=> Acetyl-CoA. ATP + Acetate + CoA <=> AMP + Diphosphate + Acetyl-CoA (R00235, EC 6.2.1.1). Catalysed by acetyl-CoA synthetase: BXY_48060.
- Formate + Tetrahydrofolate <=> 10-Formyltetrahydrofolate. Tetrahydrofolate + Formate + ATP <=> ADP + Orthophosphate + 10-Formyltetrahydrofolate (R00943, EC 6.3.4.3). Catalysed by formate--tetrahydrofolate ligase: BXY_02880.
- 10-Formyltetrahydrofolate <=> 5,10-Methenyltetrahydrofolate. 5,10-Methenyltetrahydrofolate + H2O <=> 10-Formyltetrahydrofolate + H+ (R01655, EC 3.5.4.9). Catalysed by methylenetetrahydrofolate dehydrogenase (NADP+) / methenyltetrahydrofolate cyclohydrolase: BXY_46180.
- 5,10-Methenyltetrahydrofolate <=> 5,10-Methylenetetrahydrofolate. 5,10-Methylenetetrahydrofolate + NADP+ <=> 5,10-Methenyltetrahydrofolate + NADPH (R01220, EC 1.5.1.5). Catalysed by methylenetetrahydrofolate dehydrogenase (NADP+) / methenyltetrahydrofolate cyclohydrolase: BXY_46180.
- 5,10-Methylenetetrahydrofolate <=> 5-Methyltetrahydrofolate. 5-Methyltetrahydrofolate + NAD+ <=> 5,10-Methylenetetrahydrofolate + NADH + H+ (R07168, EC 1.5.1.54). Catalysed by methylenetetrahydrofolate reductase (NADH): BXY_48720.
- (2R)-3-Sulfolactate <=> 3-Sulfopyruvate. (2R)-3-Sulfolactate + NAD+ <=> 3-Sulfopyruvate + NADH + H+ (R07136, EC 1.1.1.37). Catalysed by malate dehydrogenase: BXY_17090, BXY_30180.
- L-Aspartate <=> 4-Phospho-L-aspartate. ATP + L-Aspartate <=> ADP + 4-Phospho-L-aspartate (R00480, EC 2.7.2.4). Catalysed by aspartate kinase: BXY_17410, BXY_43490; bifunctional aspartokinase / homoserine dehydrogenase 1: BXY_09910.
- 4-Phospho-L-aspartate <=> L-Aspartate 4-semialdehyde. L-Aspartate 4-semialdehyde + Orthophosphate + NADP+ <=> 4-Phospho-L-aspartate + NADPH + H+ (R02291, EC 1.2.1.11). Catalysed by aspartate-semialdehyde dehydrogenase: BXY_29550.
- L-Ribulose 5-phosphate <=> D-Xylulose 5-phosphate (R05850, EC 5.1.3.4). Catalysed by L-ribulose-5-phosphate 4-epimerase: BXY_15610.
- D-Tagaturonate <=> D-Altronate. D-Altronate + NAD+ <=> D-Tagaturonate + NADH + H+ (R02555, EC 1.1.1.58). Catalysed by tagaturonate reductase: BXY_05540.
- D-Fructose 6-phosphate <=> D-Fructose 1,6-bisphosphate. ATP + D-Fructose 6-phosphate <=> ADP + D-Fructose 1,6-bisphosphate (R00756, EC 2.7.1.11). Catalysed by 6-phosphofructokinase 1: BXY_12410; ATP-dependent phosphofructokinase / diphosphate-dependent phosphofructokinase: BXY_26550.
- Oxaloacetate <=> Phosphoenolpyruvate. ATP + Oxaloacetate <=> ADP + Phosphoenolpyruvate + CO2 (R00341, EC 4.1.1.49). Catalysed by phosphoenolpyruvate carboxykinase (ATP): BXY_19220.
- Sulfate <=> Adenylyl sulfate. ATP + Sulfate <=> Diphosphate + Adenylyl sulfate (R00529, EC 2.7.7.4). Catalysed by sulfate adenylyltransferase subunit 1: BXY_16310; sulfate adenylyltransferase subunit 2: BXY_16300.
- Adenylyl sulfate <=> 3'-Phosphoadenylyl sulfate. ATP + Adenylyl sulfate <=> ADP + 3'-Phosphoadenylyl sulfate (R00509, EC 2.7.1.25). Catalysed by adenylylsulfate kinase: BXY_16290.
- Nitrite <=> Ammonia. Ammonia + 2 H2O + 6 Ferricytochrome c <=> Nitrite + 6 Ferrocytochrome c + 6 H+ (R05712, EC 1.7.2.2). Catalysed by nitrite reductase (cytochrome c-552): respiratory (BXY_43910), respiratory (BXY_44300); cytochrome c nitrite reductase small subunit: BXY_43920.
- (Z)-But-2-ene-1,2,3-tricarboxylate <=> (2S,3R)-3-Hydroxybutane-1,2,3-tricarboxylate. (2S,3R)-3-Hydroxybutane-1,2,3-tricarboxylate <=> (Z)-But-2-ene-1,2,3-tricarboxylate + H2O (R04425, EC 4.2.1.99). Catalysed by aconitate hydratase A / 2-methylisocitrate dehydratase: BXY_12310.
- Acetate <=> Acetyl-CoA. ATP + Acetate + CoA <=> ADP + Acetyl-CoA + Orthophosphate (R00229, EC 6.2.1.13). Catalysed by acetate---CoA ligase (ADP-forming): BXY_20740.
- Ethylene glycol <=> Glycolaldehyde. Ethylene glycol + NAD+ <=> Glycolaldehyde + NADH + H+ (R01781, EC 1.1.1.77). Catalysed by lactaldehyde reductase: BXY_48200.
- Glycolate <=> Glyoxylate. Glycolate + NAD+ <=> Glyoxylate + NADH + H+ (R00717, EC 1.1.1.29). Catalysed by glycerate dehydrogenase: BXY_07900.
- Pyruvate <=> Phosphoenolpyruvate. ATP + Pyruvate <=> ADP + Phosphoenolpyruvate (R00200, EC 2.7.1.40). Catalysed by pyruvate kinase: BXY_20210.
- Pyruvate <=> Acetyl-CoA. Pyruvate + CoA + NAD+ <=> Acetyl-CoA + CO2 + NADH + H+ (R00209, EC 1.2.1.104). Catalysed by dihydrolipoyl dehydrogenase: BXY_15190, BXY_23280.
- Pyruvate <=> Acetyl-CoA. Acetyl-CoA + Formate <=> CoA + Pyruvate (R00212, EC 2.3.1.54). Catalysed by formate C-acetyltransferase: BXY_40630.
- L-Glutamate <=> L-Glutamine. 2 L-Glutamate + NADP+ <=> L-Glutamine + 2-Oxoglutarate + NADPH + H+ (R00114, EC 1.4.1.13). Catalysed by glutamate synthase (NADPH) large chain: BXY_01170; glutamate synthase (NADPH) small chain: BXY_01160, BXY_34240.
- 2-Oxoglutarate <=> Succinyl-CoA. 2-Oxoglutarate + CoA + NAD+ <=> Succinyl-CoA + CO2 + NADH + H+ (R08549, EC 1.2.1.105). Catalysed by dihydrolipoyl dehydrogenase: BXY_15190, BXY_23280; 2-oxoglutarate dehydrogenase E2 component (dihydrolipoamide succinyltransferase): BXY_15210.
- L-Glutamate <=> 4-Aminobutanoate. L-Glutamate <=> 4-Aminobutanoate + CO2 (R00261, EC 4.1.1.15). Catalysed by glutamate decarboxylase: BXY_16740.
- L-Glutamate <=> L-Glutamyl-tRNA(Glu). tRNA(Glu) + L-Glutamate + ATP <=> L-Glutamyl-tRNA(Glu) + Diphosphate + AMP (R05578, EC 6.1.1.17). Catalysed by glutamyl-tRNA synthetase: BXY_18730.
- 3-Phospho-D-glycerate <=> 3-Phosphonooxypyruvate. 3-Phospho-D-glycerate + NAD+ <=> 3-Phosphonooxypyruvate + NADH + H+ (R01513, EC 1.1.1.95). Catalysed by D-3-phosphoglycerate dehydrogenase / 2-oxoglutarate reductase: BXY_07310.
- Glycerone phosphate <=> Methylglyoxal. Glycerone phosphate <=> Methylglyoxal + Orthophosphate (R01016, EC 4.2.3.3). Catalysed by methylglyoxal synthase: BXY_11340.
- D-Fructose 6-phosphate <=> D-Fructose 1,6-bisphosphate. Diphosphate + D-Fructose 6-phosphate <=> Orthophosphate + D-Fructose 1,6-bisphosphate (R00764, EC 2.7.1.90). Catalysed by diphosphate-dependent phosphofructokinase: BXY_15170; ATP-dependent phosphofructokinase / diphosphate-dependent phosphofructokinase: BXY_26550.
- D-Ribose 5-phosphate <=> 5-Phospho-alpha-D-ribose 1-diphosphate. ATP + D-Ribose 5-phosphate <=> AMP + 5-Phospho-alpha-D-ribose 1-diphosphate (R01049, EC 2.7.6.1). Catalysed by ribose-phosphate pyrophosphokinase: BXY_03290.
- Glutaconyl-1-CoA <=> Crotonoyl-CoA. Glutaconyl-1-CoA <=> Crotonoyl-CoA + CO2 (R03028, EC 1.3.8.6, 7.2.4.5). Catalysed by carboxybiotin decarboxylase: BXY_46890, BXY_47010; glutaconyl-CoA/methylmalonyl-CoA decarboxylase subunit gamma: BXY_46880.
- L-Serine <=> O-Acetyl-L-serine. L-Serine + Acetyl-CoA <=> O-Acetyl-L-serine + CoA (R00586, EC 2.3.1.30). Catalysed by serine O-acetyltransferase: BXY_03120, BXY_23850.
- Hydrogen sulfide + O-Acetyl-L-serine <=> Acetate + L-Cysteine. O-Acetyl-L-serine + Hydrogen sulfide <=> L-Cysteine + Acetate (R00897, EC 2.5.1.47). Catalysed by cysteine synthase: BXY_14970, BXY_21880.
- L-Serine <=> 5,10-Methylenetetrahydromethanopterin. L-Serine + 5,6,7,8-Tetrahydromethanopterin <=> 5,10-Methylenetetrahydromethanopterin + Glycine + H2O (R09099, EC 2.1.2.1). Catalysed by glycine hydroxymethyltransferase: BXY_02890.
- 2-Phospho-D-glycerate <=> 3-Phospho-D-glycerate (R01518, EC 5.4.2.11, 5.4.2.12). Catalysed by 2,3-bisphosphoglycerate-dependent phosphoglycerate mutase: BXY_46520; 2,3-bisphosphoglycerate-independent phosphoglycerate mutase: BXY_27430; 2,3-bisphosphoglycerate-independent phosphoglycerate mutase: BXY_09920.
- alpha-D-Glucose 6-phosphate <=> beta-D-Fructose 6-phosphate (R02740, EC 5.3.1.9). Catalysed by glucose-6-phosphate isomerase: BXY_11650.
- L-Aspartate 4-semialdehyde <=> (2S,4S)-4-Hydroxy-2,3,4,5-tetrahydrodipicolinate. L-Aspartate 4-semialdehyde + Pyruvate <=> (2S,4S)-4-Hydroxy-2,3,4,5-tetrahydrodipicolinate + H2O (R10147, EC 4.3.3.7). Catalysed by 4-hydroxy-tetrahydrodipicolinate synthase: BXY_04730.
- Ammonia <=> L-Glutamine. ATP + L-Glutamate + Ammonia <=> ADP + Orthophosphate + L-Glutamine (R00253, EC 6.3.1.2). Catalysed by glutamine synthetase: BXY_06150, BXY_34630.
- 3'-Phosphoadenylyl sulfate <=> Adenylyl sulfate. 3'-Phosphoadenylyl sulfate + H2O <=> Adenylyl sulfate + Orthophosphate (R00508, EC 3.1.3.7). Catalysed by 3'(2'), 5'-bisphosphate nucleotidase: BXY_16270; bifunctional oligoribonuclease and PAP phosphatase NrnA: BXY_30690.
- UDP-glucose <=> UDP-glucuronate. UDP-glucose + H2O + 2 NAD+ <=> UDP-glucuronate + 2 NADH + 2 H+ (R00286, EC 1.1.1.22). Catalysed by UDPglucose 6-dehydrogenase: BXY_03150, BXY_05490, BXY_15950.
- O-Phospho-L-serine <=> L-Serine. O-Phospho-L-serine + H2O <=> L-Serine + Orthophosphate (R00582, EC 3.1.3.3). Catalysed by phosphoserine phosphatase: BXY_05450.
- (R)-Lactate <=> Pyruvate. (R)-Lactate + NAD+ <=> Pyruvate + NADH + H+ (R00704, EC 1.1.1.28). Catalysed by D-lactate dehydrogenase: BXY_45850.
- D-Fructose 1-phosphate <=> Glycerone phosphate. D-Fructose 1-phosphate <=> Glycerone phosphate + D-Glyceraldehyde (R02568, EC 4.1.2.13). Catalysed by fructose-bisphosphate aldolase, class II: BXY_46910; fructose-bisphosphate aldolase, class I: BXY_46510.
- D-Glucose 1-phosphate <=> alpha-D-Glucose. D-Glucose 1-phosphate + H2O <=> alpha-D-Glucose + Orthophosphate (R00947, EC 3.1.3.10). Catalysed by glucose-1-phosphatase: BXY_16920.
- alpha-D-Glucose <=> beta-D-Glucose (R01602, EC 5.1.3.3). Catalysed by aldose 1-epimerase: BXY_15640, BXY_15750, BXY_28200.
- beta-D-Glucose <=> beta-D-Glucose 6-phosphate. ATP + beta-D-Glucose <=> ADP + beta-D-Glucose 6-phosphate (R01600, EC 2.7.1.1, 2.7.1.2). Catalysed by hexokinase: BXY_18040; glucokinase: BXY_11840, BXY_17300, BXY_26120, BXY_37610.
- alpha-D-Glucose <=> alpha-D-Glucose 6-phosphate. ATP + alpha-D-Glucose <=> ADP + alpha-D-Glucose 6-phosphate (R01786, EC 2.7.1.1, 2.7.1.2). Catalysed by hexokinase: BXY_18040; glucokinase: BXY_11840, BXY_17300, BXY_26120, BXY_37610.
- D-Glucose 1-phosphate <=> alpha-D-Glucose 6-phosphate (R00959, EC 5.4.2.2). Catalysed by phosphoglucomutase: BXY_45690.
- Pyridoxamine <=> Pyridoxal. Pyridoxamine + H2O + Oxygen <=> Pyridoxal + Ammonia + Hydrogen peroxide (R01710, EC 1.4.3.5). Catalysed by pyridoxamine 5'-phosphate oxidase: BXY_45830.
- Pyridoxine <=> Pyridoxal. Pyridoxine + Oxygen <=> Pyridoxal + Hydrogen peroxide (R01711, EC 1.4.3.5). Catalysed by pyridoxamine 5'-phosphate oxidase: BXY_45830.
- O-Phospho-L-homoserine <=> L-Threonine. O-Phospho-L-homoserine + H2O <=> L-Threonine + Orthophosphate (R01466, EC 4.2.3.1). Catalysed by threonine synthase: BXY_09930.
- L-Threonine <=> Glycine. L-Threonine <=> Glycine + Acetaldehyde (R00751, EC 4.1.2.48). Catalysed by threonine aldolase: BXY_14670.
- L-Homoserine <=> L-Aspartate 4-semialdehyde. L-Homoserine + NAD+ <=> L-Aspartate 4-semialdehyde + NADH + H+ (R01773, EC 1.1.1.3). Catalysed by bifunctional aspartokinase / homoserine dehydrogenase 1: BXY_09910.
- L-Homoserine <=> L-Aspartate 4-semialdehyde. L-Homoserine + NADP+ <=> L-Aspartate 4-semialdehyde + NADPH + H+ (R01775, EC 1.1.1.3). Catalysed by bifunctional aspartokinase / homoserine dehydrogenase 1: BXY_09910.
- L-Homoserine <=> O-Succinyl-L-homoserine. Succinyl-CoA + L-Homoserine <=> CoA + O-Succinyl-L-homoserine (R01777, EC 2.3.1.46). Catalysed by homoserine O-succinyltransferase/O-acetyltransferase: BXY_09810.
- Pectin <=> Pectate. Pectin + n H2O <=> n Methanol + Pectate (R02362, EC 3.1.1.11). Catalysed by pectinesterase: BXY_31920, BXY_31940.
- L-Rhamnose <=> L-Rhamnulose (R02437, EC 5.3.1.14). Catalysed by L-rhamnose isomerase: BXY_48170.
- L-Rhamnulose <=> L-Rhamnulose 1-phosphate. ATP + L-Rhamnulose <=> ADP + L-Rhamnulose 1-phosphate (R03014, EC 2.7.1.5). Catalysed by rhamnulokinase: BXY_00330, BXY_48160.
- L-Rhamnulose 1-phosphate <=> (S)-Lactaldehyde + Glycerone phosphate. L-Rhamnulose 1-phosphate <=> Glycerone phosphate + (S)-Lactaldehyde (R02263, EC 4.1.2.19). Catalysed by rhamnulose-1-phosphate aldolase: BXY_48190.
- LL-2,6-Diaminoheptanedioate <=> meso-2,6-Diaminoheptanedioate (R02735, EC 5.1.1.7). Catalysed by diaminopimelate epimerase: BXY_01120.
- L-Fucose <=> L-Fuculose (R03163, EC 5.3.1.25, 5.3.1.3). Catalysed by L-fucose/D-arabinose isomerase: BXY_00350.
- 2-Carboxy-2,5-dihydro-5-oxofuran-2-acetate <=> 2-Oxo-2,3-dihydrofuran-5-acetate. 2-Carboxy-2,5-dihydro-5-oxofuran-2-acetate <=> 2-Oxo-2,3-dihydrofuran-5-acetate + CO2 (R03470, EC 4.1.1.44). Catalysed by 4-carboxymuconolactone decarboxylase: BXY_43690.
- D-Allose 6-phosphate <=> D-Allulose 6-phosphate (R09030, EC 5.3.1.6). Catalysed by ribose 5-phosphate isomerase B: BXY_15540.
- O-Phospho-L-serine <=> 3-Phosphonooxypyruvate. O-Phospho-L-serine + 2-Oxoglutarate <=> 3-Phosphonooxypyruvate + L-Glutamate (R04173, EC 2.6.1.52). Catalysed by phosphoserine aminotransferase: BXY_07320.
- 2,3,4,5-Tetrahydrodipicolinate <=> (2S,4S)-4-Hydroxy-2,3,4,5-tetrahydrodipicolinate. 2,3,4,5-Tetrahydrodipicolinate + NAD+ + H2O <=> (2S,4S)-4-Hydroxy-2,3,4,5-tetrahydrodipicolinate + NADH + H+ (R04198, EC 1.17.1.8). Catalysed by 4-hydroxy-tetrahydrodipicolinate reductase: BXY_25810.
- 2,3,4,5-Tetrahydrodipicolinate <=> (2S,4S)-4-Hydroxy-2,3,4,5-tetrahydrodipicolinate. 2,3,4,5-Tetrahydrodipicolinate + NADP+ + H2O <=> (2S,4S)-4-Hydroxy-2,3,4,5-tetrahydrodipicolinate + NADPH + H+ (R04199, EC 1.17.1.8). Catalysed by 4-hydroxy-tetrahydrodipicolinate reductase: BXY_25810.
- N-Succinyl-LL-2,6-diaminoheptanedioate <=> N-Succinyl-2-L-amino-6-oxoheptanedioate. N-Succinyl-LL-2,6-diaminoheptanedioate + 2-Oxoglutarate <=> N-Succinyl-2-L-amino-6-oxoheptanedioate + L-Glutamate (R04475, EC 2.6.1.17). Catalysed by acetylornithine/N-succinyldiaminopimelate aminotransferase: BXY_48090.
- D-Mannonate <=> 2-Dehydro-3-deoxy-D-gluconate. D-Mannonate <=> 2-Dehydro-3-deoxy-D-gluconate + H2O (R05606, EC 4.2.1.8). Catalysed by mannonate dehydratase: BXY_44340.

## Other genes on the map
- BXY_23660: 5-keto 4-deoxyuronate isomerase [K01815; EC 5.3.1.17]
- BXY_31890: 5-keto 4-deoxyuronate isomerase [K01815; EC 5.3.1.17]
- BXY_21890: Uncharacterized conserved protein, contains double-stranded beta-helix domain [K26933; EC 4.2.99.25]

The pathway described above: Microbial metabolism in diverse environments - Bacteroides xylanisolvens
KEGG pathway bxy01120
Class: Pathway map

## Modules complete in this genome
- Pentose phosphate pathway, oxidative phase, glucose-6P => ribulose-5P (M00006)
- Phosphate acetyltransferase-acetate kinase pathway, acetyl-CoA => acetate (M00579)
- CAM (Crassulacean acid metabolism), light (M00169)
